Path2Models BMID000000142193: Dioxin degradation
Organism: Streptococcus pneumoniae SPN994039
2 reactions and 2 genes.
The model assigns no subsystems; reactions are grouped by the KEGG pathway of their KEGG reaction, so a group may be only a fragment of its pathway. Arrows are two-way because the pipeline did not curate directions.

1. acetaldehyde:NAD+ oxidoreductase (CoA-acetylating) (MNXR353_i), EC 1.2.1.10
   H(+) + NADH(2-) + acetyl-CoA(4-) <=> CoA + acetaldehyde + NAD(+)  (intracellular)
   Genes: SPN994039_17770
   KEGG R00228

2. R03966 (MNXR59574_i), EC 5.3.2.-, 5.3.2.6
   (3E)-2-oxohex-3-enedioate <=> (3E)-2-oxohex-3-enedioate  (intracellular)
   Genes: SPN994039_09060
   KEGG R03966

Genes: SPN994039_09060, SPN994039_17770